Lactobacillus plantarum strain RI-506 (Tjmoutinho/Lactobacillus): Alanine, aspartate and glutamate metabolism
Organism: Lactiplantibacillus plantarum
14 reactions and 20 genes.
The model file names no subsystems; reactions are grouped by the subsystem or pathway that their identifiers have in BiGG, VMH, KEGG or MetaCyc, so a group may be only a fragment of its pathway.

- H2O + NADP + 4-Oxobutanoate -> NADPH + Succinate + 2 H+ in the cytosol. Succinate-semialdehyde:NADP+ oxidoreductase (EC 1.2.1.16, 1.2.1.79), encoded by 1590_._370_._peg_._2368.
- H2O + N-Acetyl-L-aspartate <-> Acetate + L-Aspartate in the cytosol. N-Acetyl-L-aspartate amidohydrolase (EC 3.5.1.15), encoded by 1590_._370_._peg_._2740.
- H2O + ATP + L-Aspartate + L-Glutamine -> PPi + AMP + L-Glutamate + 2 H+ + L-Asparagine in the cytosol. L-aspartate:L-glutamine amido-ligase (AMP-forming) (EC 6.3.5.4), encoded by 1590_._370_._peg_._2295 or 1590_._370_._peg_._2362.
- ATP + NH3 + L-Glutamate -> ADP + Phosphate + L-Glutamine + H+ in the cytosol. L-Glutamate:ammonia ligase (ADP-forming) (EC 6.3.1.2), encoded by 1590_._370_._peg_._2041.
- H2O + NADP + L-Glutamate <-> NADPH + NH3 + 2-Oxoglutarate + H+ in the cytosol. L-Glutamate:NADP+ oxidoreductase (deaminating) (EC 1.4.1.3, 1.4.1.4), encoded by 1590_._370_._peg_._3209.
- 2-Oxoglutarate + L-Aspartate <-> L-Glutamate + Oxaloacetate in the cytosol. L-Aspartate:2-oxoglutarate aminotransferase (EC 2.6.1.1), encoded by 1590_._370_._peg_._1458 or 1590_._370_._peg_._1459 or 1590_._370_._peg_._164 or 1590_._370_._peg_._166 or 1590_._370_._peg_._1945 or 1590_._370_._peg_._708 or 1590_._370_._peg_._942.
- L-Glutamate + H+ -> CO2 + GABA in the cytosol. L-glutamate 1-carboxy-lyase (4-aminobutanoate-forming) (EC 4.1.1.15), encoded by 1590_._370_._peg_._498.
- H2O + L-Asparagine -> NH3 + L-Aspartate in the cytosol. L-Asparagine amidohydrolase (EC 3.5.1.1, 3.5.1.38), encoded by 1590_._370_._peg_._1505.
- ATP + NH3 + L-Aspartate -> PPi + AMP + 2 H+ + L-Asparagine in the cytosol. L-Aspartate:ammonia ligase (AMP-forming) (EC 6.3.1.1, 6.3.5.4), encoded by 1590_._370_._peg_._2315.
- ATP + L-Aspartate + Citrulline <-> PPi + AMP + 2 H+ + L-Argininosuccinate in the cytosol. L-Citrulline:L-aspartate ligase (AMP-forming) (EC 6.3.4.5), encoded by 1590_._370_._peg_._1582.
- L-Argininosuccinate <-> L-Arginine + Fumarate in the cytosol. 2-(Nomega-L-arginino)succinate arginine-lyase (fumarate-forming) (EC 4.3.2.1), encoded by 1590_._370_._peg_._1583.
- L-Aspartate <-> NH3 + Fumarate in the cytosol. L-Aspartate ammonia-lyase (EC 3.5.1.38, 4.3.1.1), encoded by 1590_._370_._peg_._3025.
- H2O + NAD + 4-Oxobutanoate -> NADH + Succinate + 2 H+ in the cytosol. Succinate-semialdehyde:NAD+ oxidoreductase (EC 1.2.1.16, 1.2.1.24), encoded by 1590_._370_._peg_._2368.
- H2O + 2 ATP + CO2 + NH3 <-> 2 ADP + Phosphate + 3 H+ + Carbamoylphosphate in the cytosol. Carbon-dioxide:ammonia ligase (ADP-forming,carbamate-phosphorylating) (EC 6.3.4.16, 6.3.4.16-), encoded by 1590_._370_._peg_._395.